AGORA2 Pseudomonas stutzeri 28a24: Aminosugar metabolism
Organism: Pseudomonas stutzeri 28a24
11 reactions and 14 genes.
Reactions are grouped by the subsystem they have in other AGORA2 strains.

- N-acetyl-D-glucosamine <-> N-acetyl-D-mannosamine in the cytoplasm. N-Acetylglucosamine 2-Epimerase (EC 5.1.3.8), encoded by Pseudomonas_stutzeri_28a24__.RAST.CDS.2514.
- Water + UDP-N-acetyl-alpha-D-glucosamine(2-) <-> N-acetyl-D-mannosamine + proton + UDP in the cytoplasm. UDP-N-acetyl-D-glucosamine 2-epimerase (Hydrolysis) (EC 3.2.1.183, 5.1.3.14, 5.1.3.7), encoded by Pseudomonas_stutzeri_28a24__.RAST.CDS.2818.
- D-Fructose 6-phosphate + L-glutamine -> D-Glucosamine 6-phosphate + L-glutamate in the cytoplasm. Glutamine-Fructose-6-Phosphate Transaminase (EC 2.6.1.16), encoded by Pseudomonas_stutzeri_28a24__.RAST.CDS.4414.
- N-Acetyl-D-glucosamine 1-phosphate + proton + UTP -> Diphosphate + UDP-N-acetyl-alpha-D-glucosamine(2-) in the cytoplasm. UDP-N-Acetylglucosamine Diphosphorylase (EC 2.7.7.23), encoded by Pseudomonas_stutzeri_28a24__.RAST.CDS.4417 and Pseudomonas_stutzeri_28a24__.RAST.CDS.4417.
- UDP-N-acetyl-alpha-D-glucosamine(2-) <-> UDP-N-acetyl-D-mannosamine in the cytoplasm. UDP-N-acetylglucosamine 2-epimerase (EC 5.1.3.14), encoded by Pseudomonas_stutzeri_28a24__.RAST.CDS.2818.
- UDP-N-acetyl-D-mannosamine + Undecaprenyl diphospho N-acetyl-glucosamine <-> N-Acetyl-beta-D-mannosaminyl-1,4-N-acetyl-D- glucosaminyldiphosphoundecaprenol + proton + UDP in the cytoplasm. beta-1,4-N-acetylmannosaminyltransferase (EC 2.4.1.187), encoded by Pseudomonas_stutzeri_28a24__.RAST.CDS.2582.
- Water + 2 Nicotinamide adenine dinucleotide + UDP-N-acetyl-D-mannosamine -> 3 proton + 2 Nicotinamide adenine dinucleotide - reduced + UDP-N-acetyl-D-mannosaminouronate in the cytoplasm. UDP-N-acetyl-D-mannosamine oxidoreductase (EC 1.1.1.336), encoded by Pseudomonas_stutzeri_28a24__.RAST.CDS.2817.
- UDP-N-acetyl-alpha-D-glucosamine(2-) <-> UDP-N-acetyl-D-galactosamine(2-) in the cytoplasm. UDP-N-Acetylglucosamine 4-Epimerase (EC 5.1.3.7), encoded by Pseudomonas_stutzeri_28a24__.RAST.CDS.2254 or Pseudomonas_stutzeri_28a24__.RAST.CDS.2584 or Pseudomonas_stutzeri_28a24__.RAST.CDS.690 or Pseudomonas_stutzeri_28a24__.RAST.CDS.2808 or Pseudomonas_stutzeri_28a24__.RAST.CDS.79.
- (R)-3-Hydroxytetradecanoyl-[acyl-carrier protein] + UDP-N-acetyl-alpha-D-glucosamine(2-) <-> acyl carrier protein + UDP-3-O-(3-hydroxytetradecanoyl)-N-acetylglucosamine in the cytoplasm. UDP-N-acetylglucosamine acyltransferase (EC 2.3.1.129), encoded by Pseudomonas_stutzeri_28a24__.RAST.CDS.1302.
- Phosphoenolpyruvate + UDP-N-acetyl-alpha-D-glucosamine(2-) <-> hydrogenphosphate + UDP-N-acetyl-3-O-(1-carboxyvinyl)-D-glucosamine in the cytoplasm. UDP-N-acetylglucosamine 1-carboxyvinyltransferase (EC 2.5.1.7), encoded by Pseudomonas_stutzeri_28a24__.RAST.CDS.3451.
- UDP-D-galactose(2-) -> UDP-D-galacto-1,4-furanose in the cytoplasm. UDPgalactopyranose mutase (EC 5.4.99.9), encoded by Pseudomonas_stutzeri_28a24__.RAST.CDS.81.